EMBL GEMs Ruthenibacterium lactatiformans 585 1: Glycine, serine, alanine, and threonine metabolism
Organism: Ruthenibacterium lactatiformans 585 1
3 reactions and 2 genes.
The model file names no subsystems; reactions are grouped by the subsystem or pathway that their identifiers have in BiGG, VMH, KEGG or MetaCyc, so a group may be only a fragment of its pathway.

1. HSDx, EC 1.1.1.3
   L-Homoserine + NAD+ <=> L-Aspartate 4-semialdehyde + H+ + NADH  (cytosol)
   Genes: TQ39_RS14280

2. L-allo-Threonine Aldolase (THRA2i), EC 4.1.2.5
   L-Allo-threonine => Acetaldehyde + Glycine  (cytosol)
   Genes: TQ39_RS12245

3. Threonine aldolase (THRAi), EC 4.1.2.5
   L-Threonine => Acetaldehyde + Glycine  (cytosol)
   Genes: TQ39_RS12245